Pathway: 2-Oxocarboxylic acid metabolism - Janibacter cremeus
KEGG pathway jcr01210
Organism: Janibacter cremeus (Prokaryotes > Bacteria > Actinomycetota > Janibacter)
Genes are placed on KEGG's reference pathway by orthology. The organism may not use every step.
Only part of this genome's gene assignments is listed here.
Class: Pathway map

2-Oxocarboxylic acids, also called 2-oxo acids and alpha-keto acids, are the most elementary set of metabolites that includes pyruvate (2-oxopropanoate), 2-oxobutanoate, oxaloacetate (2-oxosuccinate) and 2-oxoglutarate. This diagram illustrates the architecture of chain extension and modification reaction modules for 2-oxocarboxylic acids. The chain extension module RM001 is a tricarboxylic pathway where acetyl-CoA derived carbon is used to extend the chain length by one. The chain modification modules RM002 (including RM032) and RM033, together with a reductive amination step (RC00006 or RC00036), generate basic and branched-chain amino acids, respectively. The modification module RM030 is used in the biosynthesis of glucosinolates, a class of plant secondary metabolites, for conversion to oxime followed by addition of thio-glucose moiety. Furthermore, the chain extension from 2-oxoadipate to 2-oxosuberate is followed by coenzyme B biosynthesis in methonogenic archaea.

Valine/isoleucine biosynthesis, pyruvate => valine / 2-oxobutanoate => isoleucine (module M00019, complete in this genome):
1. Pyruvate => (S)-2-Acetolactate. (S)-2-Acetolactate + CO2 <=> 2 Pyruvate (R00226, EC 2.2.1.6). Catalysed by acetolactate synthase I/II/III large subunit: O9K63_01080; acetolactate synthase I/III small subunit: ilvN (O9K63_01085).
2. (S)-2-Acetolactate <=> 3-Hydroxy-3-methyl-2-oxobutanoic acid (R05071, EC 1.1.1.86). Catalysed by ketol-acid reductoisomerase: ilvC (O9K63_01090).
3. 3-Hydroxy-3-methyl-2-oxobutanoic acid => (R)-2,3-Dihydroxy-3-methylbutanoate. (R)-2,3-Dihydroxy-3-methylbutanoate + NADP+ <=> 3-Hydroxy-3-methyl-2-oxobutanoic acid + NADPH + H+ (R04440, EC 1.1.1.86). Catalysed by ketol-acid reductoisomerase: ilvC.
* Alternative to steps 2-3: (S)-2-Acetolactate => (R)-2,3-Dihydroxy-3-methylbutanoate. (R)-2,3-Dihydroxy-3-methylbutanoate + NADP+ <=> (S)-2-Acetolactate + NADPH + H+ (R04439, EC 1.1.1.86). Catalysed by ketol-acid reductoisomerase: ilvC.
4. (R)-2,3-Dihydroxy-3-methylbutanoate => 3-Methyl-2-oxobutanoic acid. (R)-2,3-Dihydroxy-3-methylbutanoate <=> 3-Methyl-2-oxobutanoic acid + H2O (R04441, EC 4.2.1.9). Catalysed by dihydroxy-acid dehydratase: ilvD (O9K63_01100), ilvD (O9K63_11715).
5. 3-Methyl-2-oxobutanoic acid <=> L-Valine. L-Valine + 2-Oxoglutarate <=> 3-Methyl-2-oxobutanoic acid + L-Glutamate (R01214, EC 2.6.1.42). Catalysed by branched-chain amino acid aminotransferase: O9K63_01125, O9K63_04200.
6. New starting compound: 2-Oxobutanoate => (S)-2-Aceto-2-hydroxybutanoate. Pyruvate + 2-Oxobutanoate <=> (S)-2-Aceto-2-hydroxybutanoate + CO2 (R08648, EC 2.2.1.6). Catalysed by acetolactate synthase I/II/III large subunit: O9K63_01080; acetolactate synthase I/III small subunit: ilvN.
7. (S)-2-Aceto-2-hydroxybutanoate <=> (R)-3-Hydroxy-3-methyl-2-oxopentanoate (R05069, EC 1.1.1.86). Catalysed by ketol-acid reductoisomerase: ilvC.
8. (R)-3-Hydroxy-3-methyl-2-oxopentanoate => (R)-2,3-Dihydroxy-3-methylpentanoate. (R)-2,3-Dihydroxy-3-methylpentanoate + NADP+ <=> (R)-3-Hydroxy-3-methyl-2-oxopentanoate + NADPH + H+ (R05068, EC 1.1.1.86). Catalysed by ketol-acid reductoisomerase: ilvC.
9. (R)-2,3-Dihydroxy-3-methylpentanoate => (S)-3-Methyl-2-oxopentanoic acid. (R)-2,3-Dihydroxy-3-methylpentanoate <=> (S)-3-Methyl-2-oxopentanoic acid + H2O (R05070, EC 4.2.1.9). Catalysed by dihydroxy-acid dehydratase: ilvD.
10. (S)-3-Methyl-2-oxopentanoic acid <=> L-Isoleucine. L-Isoleucine + 2-Oxoglutarate <=> (S)-3-Methyl-2-oxopentanoic acid + L-Glutamate (R02199, EC 2.6.1.42). Catalysed by branched-chain amino acid aminotransferase: O9K63_01125, O9K63_04200.

Citrate cycle, first carbon oxidation, oxaloacetate => 2-oxoglutarate (module M00010, complete in this genome):
1. Oxaloacetate + Acetyl-CoA => Citrate. Citrate + CoA <=> Acetyl-CoA + H2O + Oxaloacetate (R00351, EC 2.3.3.1). Catalysed by citrate synthase: O9K63_14500.
2. Citrate => Isocitrate. Citrate <=> cis-Aconitate + H2O (R01325, EC 4.2.1.3). Catalysed by aconitate hydratase A / 2-methylisocitrate dehydratase: acnA (O9K63_04035), O9K63_11705. Then: Isocitrate <=> cis-Aconitate + H2O (R01900, EC 4.2.1.3). Catalysed by aconitate hydratase A / 2-methylisocitrate dehydratase: acnA, O9K63_11705. Alternatively: Citrate <=> Isocitrate (R01324, EC 4.2.1.3). Catalysed by aconitate hydratase A / 2-methylisocitrate dehydratase: acnA, O9K63_11705.
3. Isocitrate => 2-Oxoglutarate. Isocitrate + NADP+ <=> Oxalosuccinate + NADPH + H+ (R01899, EC 1.1.1.42). Catalysed by isocitrate dehydrogenase: O9K63_07995. Then: Oxalosuccinate <=> 2-Oxoglutarate + CO2 (R00268, EC 1.1.1.42). Catalysed by isocitrate dehydrogenase: O9K63_07995. Alternatively: Isocitrate + NADP+ <=> 2-Oxoglutarate + CO2 + NADPH + H+ (R00267, EC 1.1.1.42). Catalysed by isocitrate dehydrogenase: O9K63_07995.

Ornithine biosynthesis, glutamate => ornithine (module M00028, complete in this genome):
1. L-Glutamate => N-Acetyl-L-glutamate. Acetyl-CoA + L-Glutamate <=> CoA + N-Acetyl-L-glutamate (R00259, EC 2.3.1.1). Catalysed by amino-acid N-acetyltransferase: O9K63_08845; glutamate N-acetyltransferase / amino-acid N-acetyltransferase: argJ (O9K63_05765); N-acetylglutamate synthase: O9K63_16090.
2. N-Acetyl-L-glutamate => N-Acetyl-L-glutamate 5-phosphate. ATP + N-Acetyl-L-glutamate <=> ADP + N-Acetyl-L-glutamate 5-phosphate (R02649, EC 2.7.2.8). Catalysed by acetylglutamate kinase: argB (O9K63_05760).
3. N-Acetyl-L-glutamate 5-phosphate => N-Acetyl-L-glutamate 5-semialdehyde. N-Acetyl-L-glutamate 5-semialdehyde + Orthophosphate + NADP+ <=> N-Acetyl-L-glutamate 5-phosphate + NADPH + H+ (R03443, EC 1.2.1.38). Catalysed by N-acetyl-gamma-glutamyl-phosphate reductase: argC (O9K63_05770).
4. N-Acetyl-L-glutamate 5-semialdehyde => N-Acetylornithine. N-Acetylornithine + 2-Oxoglutarate <=> N-Acetyl-L-glutamate 5-semialdehyde + L-Glutamate (R02283, EC 2.6.1.11). Catalysed by acetylornithine/N-succinyldiaminopimelate aminotransferase: O9K63_05755.
5. N-Acetylornithine => L-Ornithine. N-Acetylornithine + L-Glutamate <=> L-Ornithine + N-Acetyl-L-glutamate (R02282, EC 2.3.1.35). Catalysed by glutamate N-acetyltransferase / amino-acid N-acetyltransferase: argJ.

Leucine biosynthesis, 2-oxoisovalerate => 2-oxoisocaproate (module M00432, complete in this genome):
1. 3-Methyl-2-oxobutanoic acid + Acetyl-CoA => alpha-Isopropylmalate. alpha-Isopropylmalate + CoA <=> Acetyl-CoA + 3-Methyl-2-oxobutanoic acid + H2O (R01213, EC 2.3.3.13). Catalysed by 2-isopropylmalate synthase: cimA (O9K63_01135), leuA (O9K63_06190).
2. alpha-Isopropylmalate => (2R,3S)-3-Isopropylmalate. alpha-Isopropylmalate <=> 2-Isopropylmaleate + H2O (R03968, EC 4.2.1.33). Catalysed by 3-isopropylmalate/(R)-2-methylmalate dehydratase large subunit: leuC (O9K63_01200); 3-isopropylmalate/(R)-2-methylmalate dehydratase small subunit: leuD (O9K63_01205). Then: (2R,3S)-3-Isopropylmalate <=> 2-Isopropylmaleate + H2O (R04001, EC 4.2.1.33). Catalysed by 3-isopropylmalate/(R)-2-methylmalate dehydratase large subunit: leuC; 3-isopropylmalate/(R)-2-methylmalate dehydratase small subunit: leuD.
3. (2R,3S)-3-Isopropylmalate => 4-Methyl-2-oxopentanoate. (2R,3S)-3-Isopropylmalate + NAD+ <=> (2S)-2-Isopropyl-3-oxosuccinate + NADH + H+ (R04426, EC 1.1.1.85). Catalysed by 3-isopropylmalate dehydrogenase: O9K63_01120. Then: 4-Methyl-2-oxopentanoate + CO2 <=> (2S)-2-Isopropyl-3-oxosuccinate (R01652). Non-enzymatic.

Ectoine biosynthesis, aspartate => ectoine (module M00033, complete in this genome):
1. L-Aspartate => 4-Phospho-L-aspartate. ATP + L-Aspartate <=> ADP + 4-Phospho-L-aspartate (R00480, EC 2.7.2.4). Catalysed by aspartate kinase: O9K63_09515.
2. 4-Phospho-L-aspartate => L-Aspartate 4-semialdehyde. L-Aspartate 4-semialdehyde + Orthophosphate + NADP+ <=> 4-Phospho-L-aspartate + NADPH + H+ (R02291, EC 1.2.1.11). Catalysed by aspartate-semialdehyde dehydrogenase: O9K63_06195, O9K63_09510.
3. L-Aspartate 4-semialdehyde => L-2,4-Diaminobutanoate. L-Glutamate + L-Aspartate 4-semialdehyde <=> 2-Oxoglutarate + L-2,4-Diaminobutanoate (R06977, EC 2.6.1.76). Catalysed by diaminobutyrate-2-oxoglutarate transaminase: ectB (O9K63_04495).
4. L-2,4-Diaminobutanoate => N(gamma)-Acetyldiaminobutyrate. L-2,4-Diaminobutanoate + Acetyl-CoA <=> N(gamma)-Acetyldiaminobutyrate + CoA (R06978, EC 2.3.1.178). Catalysed by L-2,4-diaminobutyric acid acetyltransferase: ectA (O9K63_04500).
5. N(gamma)-Acetyldiaminobutyrate => Ectoine. N(gamma)-Acetyldiaminobutyrate <=> H2O + Ectoine (R06979, EC 4.2.1.108). Catalysed by L-ectoine synthase: O9K63_04490.

Isoleucine biosynthesis, pyruvate => 2-oxobutanoate (module M00535, partly present):
1. Pyruvate => (R)-2-Methylmalate. Reaction R07399.
2. (R)-2-Methylmalate => 2-Methylmaleate. (R)-2-Methylmalate <=> 2-Methylmaleate + H2O (R03896, EC 4.2.1.35). Catalysed by 3-isopropylmalate/(R)-2-methylmalate dehydratase large subunit: leuC; 3-isopropylmalate/(R)-2-methylmalate dehydratase small subunit: leuD.
3. 2-Methylmaleate => D-erythro-3-Methylmalate. 2-Methylmaleate + H2O <=> D-erythro-3-Methylmalate (R03898, EC 4.2.1.35). Catalysed by 3-isopropylmalate/(R)-2-methylmalate dehydratase large subunit: leuC; 3-isopropylmalate/(R)-2-methylmalate dehydratase small subunit: leuD.
4. D-erythro-3-Methylmalate => 2-Oxobutanoate. 2-Oxobutanoate + CO2 + NADH + H+ <=> D-erythro-3-Methylmalate + NAD+ (R00994, EC 1.1.1.85). Catalysed by 3-isopropylmalate dehydrogenase: O9K63_01120.

Further reactions:
* 2-Oxoglutarate <=> L-Glutamate. L-Alanine + 2-Oxoglutarate <=> Pyruvate + L-Glutamate (R00258, EC 2.6.1.2). Catalysed by alanine-synthesizing transaminase: O9K63_09655.
* 2-Oxoglutarate => Succinyl-CoA. 2 Reduced ferredoxin + Succinyl-CoA + CO2 + 2 H+ <=> 2 Oxidized ferredoxin + 2-Oxoglutarate + CoA (R01197, EC 1.2.7.11, 1.2.7.3). Catalysed by 2-oxoglutarate/2-oxoacid ferredoxin oxidoreductase subunit alpha: O9K63_15045; 2-oxoglutarate/2-oxoacid ferredoxin oxidoreductase subunit beta: O9K63_15040.
* 2-Oxoglutarate => Succinyl-CoA. 2-Oxoglutarate + CoA + NAD+ <=> Succinyl-CoA + CO2 + NADH + H+ (R08549, EC 1.2.1.105). Catalysed by dihydrolipoyl dehydrogenase: lpdA (O9K63_03605), lpdA (O9K63_06780); multifunctional 2-oxoglutarate metabolism enzyme: O9K63_00555.
* 2-Oxoadipate => Glutaryl-CoA. 2-Oxoadipate + CoA + NAD+ <=> Glutaryl-CoA + CO2 + NADH + H+ (R01933, EC 1.2.1.-). Catalysed by dihydrolipoyl dehydrogenase: lpdA.
* Pyruvate => Acetyl-CoA. Pyruvate + CoA + NAD+ <=> Acetyl-CoA + CO2 + NADH + H+ (R00209, EC 1.2.1.104). Catalysed by pyruvate dehydrogenase E1 component: aceE (O9K63_05995); dihydrolipoyl dehydrogenase: lpdA; pyruvate dehydrogenase E2 component (dihydrolipoyllysine-residue acetyltransferase): sucB (O9K63_03600).
* Pyruvate => Acetyl-CoA. 2 Reduced ferredoxin + Acetyl-CoA + CO2 + 2 H+ <=> 2 Oxidized ferredoxin + Pyruvate + CoA (R01196, EC 1.2.7.11). Catalysed by 2-oxoglutarate/2-oxoacid ferredoxin oxidoreductase subunit alpha: O9K63_15045; 2-oxoglutarate/2-oxoacid ferredoxin oxidoreductase subunit beta: O9K63_15040.
* 3-Methyl-2-oxobutanoic acid => 2-Methylpropanoyl-CoA. 3-Methyl-2-oxobutanoic acid + CoA + NAD+ <=> 2-Methylpropanoyl-CoA + CO2 + NADH + H+ (R01210, EC 1.2.1.25). Catalysed by 2-oxoisovalerate dehydrogenase E1 component subunit alpha: pdhA (O9K63_10145); 2-oxoisovalerate dehydrogenase E1 component subunit beta: O9K63_10140; dihydrolipoyl dehydrogenase: lpdA; 2-oxoisovalerate dehydrogenase E2 component (dihydrolipoyl transacylase): O9K63_10135; 2-oxoisovalerate dehydrogenase E1 component: O9K63_09750.
* 2-Oxobutanoate <=> (S)-2-Aminobutanoate. (S)-2-Aminobutanoate + 2-Oxoglutarate <=> 2-Oxobutanoate + L-Glutamate (R10991, EC 2.6.1.42). Catalysed by branched-chain amino acid aminotransferase: O9K63_01125, O9K63_04200.
* (S)-3-Methyl-2-oxopentanoic acid => (S)-2-Methylbutanoyl-CoA. (S)-3-Methyl-2-oxopentanoic acid + CoA + NAD+ <=> (S)-2-Methylbutanoyl-CoA + CO2 + NADH + H+ (R03171, EC 1.2.1.25). Catalysed by 2-oxoisovalerate dehydrogenase E1 component subunit alpha: pdhA; 2-oxoisovalerate dehydrogenase E1 component subunit beta: O9K63_10140; dihydrolipoyl dehydrogenase: lpdA; 2-oxoisovalerate dehydrogenase E2 component (dihydrolipoyl transacylase): O9K63_10135; 2-oxoisovalerate dehydrogenase E1 component: O9K63_09750.
* alpha-Isopropylmalate => (2R,3S)-3-Isopropylmalate. (2R,3S)-3-Isopropylmalate <=> alpha-Isopropylmalate (R10170, EC 4.2.1.33). Catalysed by 3-isopropylmalate/(R)-2-methylmalate dehydratase large subunit: leuC; 3-isopropylmalate/(R)-2-methylmalate dehydratase small subunit: leuD.
* (2R,3S)-3-Isopropylmalate => 4-Methyl-2-oxopentanoate. (2R,3S)-3-Isopropylmalate + NAD+ <=> 4-Methyl-2-oxopentanoate + CO2 + NADH + H+ (R10052, EC 1.1.1.85). Catalysed by 3-isopropylmalate dehydrogenase: O9K63_01120.
* 4-Methyl-2-oxopentanoate <=> L-Leucine. L-Leucine + 2-Oxoglutarate <=> 4-Methyl-2-oxopentanoate + L-Glutamate (R01090, EC 2.6.1.42). Catalysed by branched-chain amino acid aminotransferase: O9K63_01125, O9K63_04200.
* 4-Methyl-2-oxopentanoate => 3-Methylbutanoyl-CoA. 4-Methyl-2-oxopentanoate + CoA + NAD+ <=> 3-Methylbutanoyl-CoA + CO2 + NADH + H+ (R01651, EC 1.2.1.25). Catalysed by 2-oxoisovalerate dehydrogenase E1 component subunit alpha: pdhA; 2-oxoisovalerate dehydrogenase E1 component subunit beta: O9K63_10140; dihydrolipoyl dehydrogenase: lpdA; 2-oxoisovalerate dehydrogenase E2 component (dihydrolipoyl transacylase): O9K63_10135; 2-oxoisovalerate dehydrogenase E1 component: O9K63_09750.
* 2-(2'-Methylthio)ethylmalic acid <=> 3-(2'-Methylthio)ethylmalic acid (R08620, EC 4.2.1.170). Catalysed by 3-isopropylmalate/(R)-2-methylmalate dehydratase large subunit: leuC.
* Links 2-Oxo-5-methylthiopentanoic acid and Homomethionine. 2-Oxo-5-methylthiopentanoic acid + L-Amino acid <=> Homomethionine + 2-Oxo acid (R08622, EC 2.6.1.-). Catalysed by branched-chain amino acid aminotransferase: O9K63_01125, O9K63_04200.
* 2-(3'-Methylthio)propylmalic acid <=> 3-(3'-Methylthio)propylmalic acid (R08624, EC 4.2.1.170). Catalysed by 3-isopropylmalate/(R)-2-methylmalate dehydratase large subunit: leuC.
* Links 2-Oxo-6-methylthiohexanoic acid and Dihomomethionine. 2-Oxo-6-methylthiohexanoic acid + L-Amino acid <=> Dihomomethionine + 2-Oxo acid (R08626, EC 2.6.1.-). Catalysed by branched-chain amino acid aminotransferase: O9K63_01125, O9K63_04200.
* 2-(4'-Methylthio)butylmalic acid <=> 3-(4'-Methylthio)butylmalic acid (R08628, EC 4.2.1.170). Catalysed by 3-isopropylmalate/(R)-2-methylmalate dehydratase large subunit: leuC.
* 2-(5'-Methylthio)pentylmalic acid <=> 3-(5'-Methylthio)pentylmalic acid (R08634, EC 4.2.1.170). Catalysed by 3-isopropylmalate/(R)-2-methylmalate dehydratase large subunit: leuC.
* 2-(6'-Methylthio)hexylmalic acid <=> 3-(6'-Methylthio)hexylmalic acid (R08641, EC 4.2.1.170). Catalysed by 3-isopropylmalate/(R)-2-methylmalate dehydratase large subunit: leuC.
* 2-(7'-Methylthio)heptylmalic acid <=> 3-(7'-Methylthio)heptylmalic acid (R08645, EC 4.2.1.170). Catalysed by 3-isopropylmalate/(R)-2-methylmalate dehydratase large subunit: leuC.

Modules complete in this genome:
* Valine/isoleucine biosynthesis, pyruvate => valine / 2-oxobutanoate => isoleucine (M00019)
* Ornithine biosynthesis, glutamate => ornithine (M00028)
* Ectoine biosynthesis, aspartate => ectoine (M00033)
* Citrate cycle, first carbon oxidation, oxaloacetate => 2-oxoglutarate (M00010)
* Citrate cycle, second carbon oxidation, 2-oxoglutarate => oxaloacetate (M00011)
* Leucine biosynthesis, 2-oxoisovalerate => 2-oxoisocaproate (M00432)
* Pyruvate oxidation, pyruvate => acetyl-CoA (M00307)
